Glycolysis/gluconeogenesis in Capnocytophaga sp oral taxon 338 str F0234
Subsystem of AGORA2 Capnocytophaga sp oral taxon 338 str F0234, a genome-scale metabolic model of Capnocytophaga sp oral taxon 338 str F0234, version 2.01. It holds 18 reactions and 17 genes.

reaction | equation | compartment | EC | gene rule | PMID
ACS: Acetyl Coenzyme A Synthetase | Acetate + ATP + Coenzyme A -> Acetyl-CoA + AMP + Diphosphate | cytosol | 6.2.1.1 | - | -
PDHbr: pyruvate dehydrogenase (dihydrolipoamide) reversible | S-Acetyldihydrolipoamide + Coenzyme A <-> Acetyl-CoA + dihydrolipoamide | cytosol | 2.3.1.12 | HMPREF9071_RS06050 | -
PDHc: pyruvate dehydrogenase (dihydrolipoamide dehydrogenase) | dihydrolipoamide + Nicotinamide adenine dinucleotide -> proton + lipoamide + Nicotinamide adenine dinucleotide - reduced | cytosol | 1.8.1.4 | HMPREF9071_RS05780 or HMPREF9071_RS05780 or HMPREF9071_RS03170 | -
ENO: Enolase | D-Glycerate 2-phosphate <-> Water + Phosphoenolpyruvate | cytosol | 4.2.1.11 | HMPREF9071_RS01725 or HMPREF9071_RS08890 or HMPREF9071_RS01730 | -
PYK: Pyruvate Kinase | ADP + proton + Phosphoenolpyruvate -> ATP + Pyruvate | cytosol | 2.7.1.40 | HMPREF9071_RS08440 | -
LDH_L: L-Lactate Dehydrogenase | L-lactate + Nicotinamide adenine dinucleotide <-> proton + Nicotinamide adenine dinucleotide - reduced + Pyruvate | cytosol | 1.1.1.27 | HMPREF9071_RS08740 | -
PFK_2: Phosphofructokinase | ATP + D-Tagatose 6-phosphate -> ADP + proton + D-Tagatose 1,6-biphosphate | cytosol | 2.7.1.11 | HMPREF9071_RS05645 | -
PGM: Phosphoglycerate Mutase | D-Glycerate 2-phosphate <-> 3-Phospho-D-glycerate | cytosol | 5.4.2.1, 5.4.2.11, 5.4.2.12 | HMPREF9071_RS03245 | -
PGK: Phosphoglycerate Kinase | 3-Phospho-D-glycerate + ATP <-> 3-Phospho-D-glyceroyl phosphate + ADP | cytosol | 2.7.2.3 | HMPREF9071_RS07945 | -
GAPD: Glyceraldehyde-3-Phosphate Dehydrogenase | Glyceraldehyde 3-phosphate + Nicotinamide adenine dinucleotide + hydrogenphosphate <-> 3-Phospho-D-glyceroyl phosphate + proton + Nicotinamide adenine dinucleotide - reduced | cytosol | 1.2.1.12, 1.2.1.59 | HMPREF9071_RS06935 | -
PGMT: Phosphoglucomutase | D-Glucose 1-phosphate <-> D-Glucose 6-phosphate | cytosol | 5.4.2.2, 5.4.2.5, 5.4.2.8 | HMPREF9071_RS07680 | -
G6PI: alpha-D-Glucose 6-phosphate ketol-isomerase | D-Glucose 6-phosphate <-> beta-D-glucose 6-phosphate | cytosol | 5.3.1.9 | HMPREF9071_RS01850 | -
G6PI3: beta-D-Glucose 6-phosphate ketol-isomerase | beta-D-glucose 6-phosphate <-> D-Fructose 6-phosphate | cytosol | 5.3.1.9 | HMPREF9071_RS01850 | -
PFK: Phosphofructokinase | ATP + D-Fructose 6-phosphate -> ADP + D-Fructose 1,6-bisphosphate + proton | cytosol | 2.7.1.11 | HMPREF9071_RS05645 | -
FBA: Fructose-Bisphosphate Aldolase | D-Fructose 1,6-bisphosphate <-> Dihydroxyacetone phosphate + Glyceraldehyde 3-phosphate | cytosol | 4.1.2.13 | HMPREF9071_RS00380 | -
TPI: Triose-Phosphate Isomerase | Dihydroxyacetone phosphate <-> Glyceraldehyde 3-phosphate | cytosol | 5.3.1.1 | HMPREF9071_RS10875 | -
FBP: Fructose-Bisphosphatase | D-Fructose 1,6-bisphosphate + Water -> D-Fructose 6-phosphate + hydrogenphosphate | cytosol | 3.1.3.11 | HMPREF9071_RS06890 | -
PGI: Glucose-6-Phosphate Isomerase | D-Glucose 6-phosphate <-> D-Fructose 6-phosphate | cytosol | 5.3.1.9 | HMPREF9071_RS01850 | -